Inorganic Ion Transport and Metabolism in an organism or community that the file does not name
Subsystem of lane121s003964_megahit (franciscozorrilla/soil_auxo), a genome-scale metabolic model of an organism or community that the file does not name. It holds 34 reactions and 14 genes.
The model file names no subsystems; reactions are grouped by the subsystem or pathway that their identifiers have in BiGG, VMH, KEGG or MetaCyc, so a group may be only a fragment of its pathway.

1. Arsenate reductase (ASR), EC 1.20.4.1
   Arsenate + 2 Reduced glutathione + 2 H+ -> Arsenite + Oxidized glutathione + H2O  (cytosol)
   Genes: k141_37_flag_0_multi_311_3333_len_968611_327

2. Chloride transport out via proton antiport (2:1) (periplasm) (CLt3_2pp)
   2 Chloride [cytosol] + H+ [periplasm] -> 2 Chloride [periplasm] + H+ [cytosol]

3. Copper transport in via permease (no H+) (CU2tpp)
   Copper [periplasm] -> Copper [cytosol]
   Genes: k141_37_flag_0_multi_311_3333_len_968611_473

4. Cyanide sulfurtransferase (periplasmic) (CYANSTpp), EC 2.8.1.1
   Hydrogen cyanide + Thiosulfate -> H+ + Sulfite + Thiocyanate  (periplasm)
   Genes: k141_37_flag_0_multi_311_3333_len_968611_839

5. FMNH2-dependent monooxygenase (FDMO), EC 1.14.14.5
   Reduced FMN + Isethionic acid + O2 -> FMN C17H19N4O9P + Glycolaldehyde + H2O + H+ + Sulfite  (cytosol)
   Genes: k141_69_flag_0_multi_326_6397_len_235644_15

6. FMNH2-dependent monooxygenase (methanesulfonate) (FDMO2), EC 1.14.14.34, 1.14.14.5
   Reduced FMN + Methanesulfonate + O2 -> Formaldehyde + FMN C17H19N4O9P + H2O + H+ + Sulfite  (cytosol)
   Genes: k141_69_flag_0_multi_326_6397_len_235644_15

7. FMNH2-dependent monooxygenase (ethanesulfonate) (FDMO3)
   Ethanesulfonate + Reduced FMN + O2 -> Acetaldehyde + FMN C17H19N4O9P + H2O + H+ + Sulfite  (cytosol)
   Genes: k141_69_flag_0_multi_326_6397_len_235644_15

8. FMNH2-dependent monooxygenase (butanesulfonate) (FDMO4), EC 1.14.14.5
   Butanesulfonate + Reduced FMN + O2 -> Butanal + FMN C17H19N4O9P + H2O + H+ + Sulfite  (cytosol)
   Genes: k141_69_flag_0_multi_326_6397_len_235644_15

9. FMNH2-dependent monooxygenase (sulfoacetate) (FDMO6)
   Reduced FMN + O2 + Sulfoacetate -> FMN C17H19N4O9P + Glyoxylate + H2O + H+ + Sulfite  (cytosol)
   Genes: k141_69_flag_0_multi_326_6397_len_235644_15

10. Enterochelin transport (secretion periplasm) (FEENTERtex)
   Enterochelin [periplasm] + H+ [periplasm] -> Enterochelin [extracellular space] + H+ [cytosol]

11. Mercury (Hg+2) transport out via proton antiport (periplasm) (HG2t3pp)
   H+ [periplasm] + Mercury charged 2 [cytosol] -> H+ [cytosol] + Mercury charged 2 [periplasm]
   Genes: k141_73_flag_0_multi_308_3876_len_1381611_1266

12. Molybdate transport via ABC system (periplasm) (MOBDabcpp), EC 3.6.3.29
   ATP [cytosol] + H2O [cytosol] + Molybdate [periplasm] -> ADP [cytosol] + H+ [cytosol] + Molybdate [cytosol] + Phosphate [cytosol]
   Genes: k141_37_flag_0_multi_311_3333_len_968611_401 or (k141_37_flag_0_multi_311_3333_len_968611_401 and k141_37_flag_0_multi_311_3333_len_968611_402 and k141_37_flag_0_multi_311_3333_len_968611_403 and k141_37_flag_0_multi_311_3333_len_968611_404)

13. Sodium transport out via proton antiport (cytoplasm to periplasm) (NAt3pp)
   H+ [periplasm] + Sodium [cytosol] -> H+ [cytosol] + Sodium [periplasm]
   Genes: k141_37_flag_0_multi_311_3333_len_968611_387

14. Ammonia reversible transport (periplasm) (NH4tpp)
   Ammonium [periplasm] <-> Ammonium [cytosol]
   Genes: none (spontaneous)

15. Nickle (Ni+2) transport out via proton antiport (periplasm) (NI2t3pp)
   H+ [periplasm] + Nickel [cytosol] -> H+ [cytosol] + Nickel [periplasm]
   Genes: k141_73_flag_0_multi_308_3876_len_1381611_1266

16. O2 transport via diffusion (periplasm) (O2tpp)
   O2 [periplasm] <-> O2 [cytosol]
   Genes: none (spontaneous)

17. Phosphate transport via ABC system (uptake, periplasm) (PIuabcpp), EC 3.6.3.27
   ATP [cytosol] + H2O [cytosol] + Phosphate [periplasm] -> ADP [cytosol] + H+ [cytosol] + 2 Phosphate [cytosol]
   Genes: k141_37_flag_0_multi_311_3333_len_968611_485

18. Sulfate transport via ABC system (periplasm) (SULabcpp), EC 3.6.3.25
   ATP [cytosol] + H2O [cytosol] + Sulfate [periplasm] -> ADP [cytosol] + H+ [cytosol] + Phosphate [cytosol] + Sulfate [cytosol]
   Genes: k141_37_flag_0_multi_311_3333_len_968611_401 or (k141_37_flag_0_multi_311_3333_len_968611_401 and k141_37_flag_0_multi_311_3333_len_968611_402 and k141_37_flag_0_multi_311_3333_len_968611_403 and k141_37_flag_0_multi_311_3333_len_968611_404)

19. Thiosulfate transport via ABC system (periplasm) (TSULabcpp), EC 3.6.3.25
   ATP [cytosol] + H2O [cytosol] + Thiosulfate [periplasm] -> ADP [cytosol] + H+ [cytosol] + Phosphate [cytosol] + Thiosulfate [cytosol]
   Genes: k141_37_flag_0_multi_311_3333_len_968611_401 or (k141_37_flag_0_multi_311_3333_len_968611_401 and k141_37_flag_0_multi_311_3333_len_968611_402 and k141_37_flag_0_multi_311_3333_len_968611_403 and k141_37_flag_0_multi_311_3333_len_968611_404)

20. Calcium / sodium antiporter (1:1) (CAt6pp)
   Calcium [cytosol] + Sodium [periplasm] <-> Calcium [periplasm] + Sodium [cytosol]

21. Cadmium (Cd+2) transport out via proton antiport (periplasm) (CD2t3pp)
   Cadmium [cytosol] + H+ [periplasm] -> Cadmium [periplasm] + H+ [cytosol]
   Genes: k141_73_flag_0_multi_308_3876_len_1381611_1266

22. Cadmium (+2) transport in via permease (no H+) (CD2tpp)
   Cadmium [periplasm] -> Cadmium [cytosol]
   Genes: k141_37_flag_0_multi_311_3333_len_968611_473

23. Cobalt (Co+2) transport out via proton antiport (periplasm) (COBALT2t3pp)
   Co2+ [cytosol] + H+ [periplasm] -> Co2+ [periplasm] + H+ [cytosol]
   Genes: k141_73_flag_0_multi_308_3876_len_1381611_1266

24. Cobalt transport in via permease (no H+) (COBALT2tpp)
   Co2+ [periplasm] -> Co2+ [cytosol]
   Genes: k141_37_flag_0_multi_311_3333_len_968611_473

25. Iron (II) transport via ABC system (periplasm) (FE2abcpp)
   ATP [cytosol] + Fe2+ [periplasm] + H2O [cytosol] -> ADP [cytosol] + Fe2+ [cytosol] + H+ [cytosol] + Phosphate [cytosol]
   Genes: k141_73_flag_0_multi_308_3876_len_1381611_465

26. Iron (Fe+2) transport out via proton antiport (periplasm) (FE2t3pp)
   Fe2+ [cytosol] + H+ [periplasm] -> Fe2+ [periplasm] + H+ [cytosol]
   Genes: k141_73_flag_0_multi_308_3876_len_1381611_1266

27. Iron (+2) transport in via permease (no H+) (FE2tpp)
   Fe2+ [periplasm] -> Fe2+ [cytosol]
   Genes: k141_37_flag_0_multi_311_3333_len_968611_473

28. Potassium transport in via proton symport (periplasm) (Kt2pp)
   H+ [periplasm] + Potassium [periplasm] -> H+ [cytosol] + Potassium [cytosol]
   Genes: k141_59_flag_0_multi_321_9768_len_331806_322

29. Potassium transport out via proton antiport (periplasm) (Kt3pp)
   H+ [periplasm] + Potassium [cytosol] -> H+ [cytosol] + Potassium [periplasm]
   Genes: k141_37_flag_0_multi_311_3333_len_968611_387

30. Manganese (Mn+2) transport out via proton antiport (periplasm) (MN2t3pp)
   H+ [periplasm] + Manganese [cytosol] -> H+ [cytosol] + Manganese [periplasm]
   Genes: k141_73_flag_0_multi_308_3876_len_1381611_1266

31. Manganese transport in via permease (no H+) (MN2tpp)
   Manganese [periplasm] -> Manganese [cytosol]
   Genes: k141_37_flag_0_multi_311_3333_len_968611_473

32. Zinc (Zn+2) transport out via proton antiport (periplasm) (ZN2t3pp)
   H+ [periplasm] + Zinc [cytosol] -> H+ [cytosol] + Zinc [periplasm]
   Genes: k141_73_flag_0_multi_308_3876_len_1381611_1266

33. Zinc transport in via permease (no H+) (ZN2tpp)
   Zinc [periplasm] -> Zinc [cytosol]
   Genes: k141_37_flag_0_multi_311_3333_len_968611_473

34. Zinc (Zn+2) transport via ABC system (periplasm) (ZNabcpp), EC 3.6.3.5
   ATP [cytosol] + H2O [cytosol] + Zinc [periplasm] -> ADP [cytosol] + H+ [cytosol] + Phosphate [cytosol] + Zinc [cytosol]
   Genes: k141_73_flag_0_multi_308_3876_len_1381611_951

Genes: k141_37_flag_0_multi_311_3333_len_968611_327, k141_73_flag_0_multi_308_3876_len_1381611_1266, k141_37_flag_0_multi_311_3333_len_968611_473, k141_37_flag_0_multi_311_3333_len_968611_839, k141_69_flag_0_multi_326_6397_len_235644_15, k141_73_flag_0_multi_308_3876_len_1381611_465, k141_59_flag_0_multi_321_9768_len_331806_322, k141_37_flag_0_multi_311_3333_len_968611_387, k141_37_flag_0_multi_311_3333_len_968611_401, k141_37_flag_0_multi_311_3333_len_968611_402, k141_37_flag_0_multi_311_3333_len_968611_403, k141_37_flag_0_multi_311_3333_len_968611_404, k141_37_flag_0_multi_311_3333_len_968611_485, k141_73_flag_0_multi_308_3876_len_1381611_951